Pathway: Pantothenate and CoA biosynthesis - Curtobacterium sp. SGAir0471
KEGG pathway cug00770
Organism: Curtobacterium sp. SGAir0471 (Prokaryotes > Bacteria > Actinomycetota > Curtobacterium)
Derived from the reference map by orthology, which does not show that the pathway is active here.
Class: Metabolism > Metabolism of cofactors and vitamins

Coenzyme A biosynthesis, pantothenate => CoA (module M00120, complete in this genome):
1. Pantothenate => D-4'-Phosphopantothenate. ATP + Pantothenate <=> ADP + D-4'-Phosphopantothenate (R03018, EC 2.7.1.33). Catalysed by type I pantothenate kinase: C1N91_15190.
2. D-4'-Phosphopantothenate => (R)-4'-Phosphopantothenoyl-L-cysteine. CTP + D-4'-Phosphopantothenate + L-Cysteine <=> CMP + Diphosphate + (R)-4'-Phosphopantothenoyl-L-cysteine (R04231, EC 6.3.2.5). Catalysed by phosphopantothenoylcysteine decarboxylase / phosphopantothenate---cysteine ligase: C1N91_11715.
3. (R)-4'-Phosphopantothenoyl-L-cysteine => Pantetheine 4'-phosphate. (R)-4'-Phosphopantothenoyl-L-cysteine <=> Pantetheine 4'-phosphate + CO2 (R03269, EC 4.1.1.36). Catalysed by phosphopantothenoylcysteine decarboxylase / phosphopantothenate---cysteine ligase: C1N91_11715.
4. Pantetheine 4'-phosphate <=> Dephospho-CoA. ATP + Pantetheine 4'-phosphate <=> Diphosphate + Dephospho-CoA (R03035, EC 2.7.7.3). Catalysed by pantetheine-phosphate adenylyltransferase: C1N91_09930.
5. Dephospho-CoA => CoA. ATP + Dephospho-CoA <=> ADP + CoA (R00130, EC 2.7.1.24). Catalysed by dephospho-CoA kinase: C1N91_08695.

Further reactions:
* L-Valine <=> 3-Methyl-2-oxobutanoic acid. L-Valine + 2-Oxoglutarate <=> 3-Methyl-2-oxobutanoic acid + L-Glutamate (R01214, EC 2.6.1.42). Catalysed by branched-chain amino acid aminotransferase: C1N91_10135.
* CoA + Apo-[acyl-carrier protein] => Acyl-carrier protein + Adenosine 3',5'-bisphosphate. CoA + Apo-[acyl-carrier protein] <=> Adenosine 3',5'-bisphosphate + Acyl-carrier protein (R01625, EC 2.7.8.7, 2.7.8.-). Catalysed by holo-[acyl-carrier protein] synthase: C1N91_06755, C1N91_15175; 4'-phosphopantetheinyl transferase: C1N91_09280.
* Pyruvate => (S)-2-Acetolactate. (S)-2-Acetolactate + CO2 <=> 2 Pyruvate (R00226, EC 2.2.1.6). Catalysed by acetolactate synthase I/II/III large subunit: C1N91_10175; acetolactate synthase I/III small subunit: C1N91_10170.
* (S)-2-Acetolactate => (R)-2,3-Dihydroxy-3-methylbutanoate. (R)-2,3-Dihydroxy-3-methylbutanoate + NADP+ <=> (S)-2-Acetolactate + NADPH + H+ (R04439, EC 1.1.1.86). Catalysed by ketol-acid reductoisomerase: C1N91_10165.
* (R)-2,3-Dihydroxy-3-methylbutanoate => 3-Methyl-2-oxobutanoic acid. (R)-2,3-Dihydroxy-3-methylbutanoate <=> 3-Methyl-2-oxobutanoic acid + H2O (R04441, EC 4.2.1.9). Catalysed by dihydroxy-acid dehydratase: ilvD (C1N91_10180).
* Pantetheine => Pantetheine 4'-phosphate. ATP + Pantetheine <=> ADP + Pantetheine 4'-phosphate (R02971, EC 2.7.1.33). Catalysed by type I pantothenate kinase: C1N91_15190.
* N-((R)-Pantothenoyl)-L-cysteine => (R)-4'-Phosphopantothenoyl-L-cysteine. ATP + N-((R)-Pantothenoyl)-L-cysteine <=> ADP + (R)-4'-Phosphopantothenoyl-L-cysteine (R04391, EC 2.7.1.33). Catalysed by type I pantothenate kinase: C1N91_15190.

Modules complete in this genome:
* Valine/isoleucine biosynthesis, pyruvate => valine / 2-oxobutanoate => isoleucine (M00019)
* Coenzyme A biosynthesis, pantothenate => CoA (M00120)
